One subsystem of blankName (saracardoso/Metabolic_Models), a genome-scale metabolic model of Homo sapiens: 21 reactions and 78 genes.

- glucosylceramide pool + H2O => ceramide pool + glucose in the lysosome. MAR00787 (EC 3.2.1.45), encoded by GBA1 or SAPCD1. Closed in the default model.
- dehydroepiandrosterone sulfate + H2O => dehydroepiandrosterone + H+ + sulfate in the cytosol. MAR00794 (EC 3.1.6.2), encoded by STS. Closed in the default model.
- H2O + SM pool => ceramide pool + H+ + phosphocholine in the lysosome. MAR00797 (EC 3.1.4.12), encoded by SMPD3 or SMPD2 or SMPD4 or SMPD1 or ENPP7. Closed in the default model.
- globoside + H2O => globotriaosylceramide + N-acetylgalactosamine in the lysosome. MAR00808 (EC 3.2.1.52), encoded by HEXB or HEXD or HEXA.
- globotriaosylceramide + H2O => galactose + LacCer pool in the lysosome. MAR00804 (EC 3.2.1.52), encoded by HEXB or HEXD or HEXA.
- GM1 + H2O => galactose + GM2 in the lysosome. MAR00832 (EC 3.2.1.23), encoded by LCT and GLB1L and GLB1 and TMPPE. Closed in the default model.
- GM2 + GM2A => GM2A-GM2 in the lysosome. MAR00835, encoded by GM2A.
- GM2A-GM2 + H2O => GM2A + GM3 + N-acetylgalactosamine in the lysosome. MAR00836 (EC 3.2.1.52), encoded by HEXB or HEXD or HEXA.
- GM3 + H2O => LacCer pool + N-acetylneuraminate in the lysosome. MAR00826 (EC 3.2.1.18), encoded by NEU2 or NEU3 or NEU4 or NEU1.
- H2O + psychosine => galactose + sphingosine in the lysosome. MAR00914 (EC 3.2.1.46), encoded by GALC. PMID 8281145.
- ceramide pool + UDP-galactose => D-galactosyl-N-acylsphingosine + H+ + UDP in the cytosol. MAR00919 (EC 2.4.1.45), encoded by UGT8. PMID 9125199, 423891, 423891, 423891, 9125199, 9125199.
- D-galactosyl-N-acylsphingosine + UDP-galactose => digalactosylceramide + H+ + UDP in the cytosol. MAR00924 (EC 2.4.1.-), encoded by GLT8D1 or B4GALT7 or PIGV or PIGB or POMGNT1 or B4GALT1 or UGGT2 or GALNTL5 or GALNT7 or B4GALT2 or A4GNT or B4GALT6 or PIGZ or GLT8D2 or B4GALT4 or GCNT7 or STT3A or UGGT1 or B4GALNT3 or PIGM or OGT or GBGT1 or B3GNT7 or B4GALT5 or B4GALT3 or B3GALT2 or B3GALNT2 or POGLUT1 or STT3B or B4GALNT2 or MGAT5B or B3GNT2 or B3GALT1 or FUT9 or POFUT3 or QTGAL or B3GNT4 or B3GNT5 or B3GNT8 or B3GNT3 or FUT7 or B4GALNT4 or B3GALT5 or B3GLCT or ALG1L1P or FUT4 or POFUT4 or B3GNT6 or GLT6D1 or MGAT4D or B3GNT9 or ALG1L2. PMID 7930586, 7930586, 7930586.
- ceramide pool + UDP-galactose => D-galactosyl-N-acylsphingosine + H+ + UDP in the Golgi apparatus. MAR00920 (EC 2.4.1.45), encoded by UGT8. PMID 9125199, 423891, 423891, 423891, 9125199, 9125199. Closed in the default model.
- D-galactosyl-N-acylsphingosine + UDP-galactose => digalactosylceramide + H+ + UDP in the Golgi apparatus. MAR00925 (EC 2.4.1.-), encoded by GLT8D1 or B4GALT7 or PIGV or PIGB or POMGNT1 or B4GALT1 or UGGT2 or GALNTL5 or GALNT7 or B4GALT2 or A4GNT or B4GALT6 or PIGZ or GLT8D2 or B4GALT4 or GCNT7 or STT3A or UGGT1 or B4GALNT3 or PIGM or OGT or GBGT1 or B3GNT7 or B4GALT5 or B4GALT3 or B3GALT2 or B3GALNT2 or POGLUT1 or STT3B or B4GALNT2 or MGAT5B or B3GNT2 or B3GALT1 or FUT9 or POFUT3 or QTGAL or B3GNT4 or B3GNT5 or B3GNT8 or B3GNT3 or FUT7 or B4GALNT4 or B3GALT5 or B3GLCT or ALG1L1P or FUT4 or POFUT4 or B3GNT6 or GLT6D1 or MGAT4D or B3GNT9 or ALG1L2. PMID 7930586, 7930586, 7930586. Closed in the default model.
- ceramide pool + UDP-galactose => D-galactosyl-N-acylsphingosine + H+ + UDP in the endoplasmic reticulum. MAR00921 (EC 2.4.1.45), encoded by UGT8. PMID 9125199, 423891, 423891, 423891, 9125199, 9125199. Closed in the default model.
- glucosylceramide pool + UDP-galactose => H+ + LacCer pool + UDP in the cytosol. MAR00926 (EC 2.4.1.-), encoded by GLT8D1 or B4GALT7 or PIGV or PIGB or POMGNT1 or B4GALT1 or UGGT2 or GALNTL5 or GALNT7 or B4GALT2 or A4GNT or B4GALT6 or PIGZ or GLT8D2 or B4GALT4 or GCNT7 or STT3A or UGGT1 or B4GALNT3 or PIGM or OGT or GBGT1 or B3GNT7 or B4GALT5 or B4GALT3 or B3GALT2 or B3GALNT2 or POGLUT1 or STT3B or B4GALNT2 or MGAT5B or B3GNT2 or B3GALT1 or FUT9 or POFUT3 or QTGAL or B3GNT4 or B3GNT5 or B3GNT8 or B3GNT3 or FUT7 or B4GALNT4 or B3GALT5 or B3GLCT or ALG1L1P or FUT4 or POFUT4 or B3GNT6 or GLT6D1 or MGAT4D or B3GNT9 or ALG1L2. PMID 11172001, 11172001, 11172001. Closed in the default model.
- UDP-galactose + ceramide pool => H+ + UDP + D-galactosyl-N-acylsphingosine in the extracellular. N-Acylsphingosine Galactosyltransferase (EC 2.4.1.47), no gene assigned. PMID 423891, 9125199. Closed in the default model.
- UDP-galactose + ceramide pool => H+ + UDP + D-galactosyl-N-acylsphingosine in the nucleus. N-Acylsphingosine Galactosyltransferase (EC 2.4.1.47), no gene assigned. PMID 423891, 9125199. Closed in the default model.
- H2O + sulfatide => D-galactosyl-N-acylsphingosine + H+ + sulfate in the lysosome. MAR00790 (EC 3.1.6.8), encoded by ARSD or ARSA or ARSL. Closed in the default model.
- D-galactosyl-N-acylsphingosine + PAPS => H+ + PAP + sulfatide in the lysosome. MAR00792 (EC 2.8.2.11), encoded by GAL3ST1. Closed in the default model.
- D-galactosyl-N-acylsphingosine + H2O => ceramide pool + glucose in the lysosome. MAR00793 (EC 3.2.1.46), encoded by GALC.

Genes: GBA1, SAPCD1, ARSD, ARSA, ARSL, GAL3ST1, GALC, STS, SMPD3, SMPD2, SMPD4, SMPD1, ENPP7, HEXB, HEXD, HEXA, NEU2, NEU3, NEU4, NEU1, LCT, GLB1L, GLB1, TMPPE, GM2A, UGT8, GLT8D1, B4GALT7, PIGV, PIGB, POMGNT1, B4GALT1, UGGT2, GALNTL5, GALNT7, B4GALT2, A4GNT, B4GALT6, PIGZ, GLT8D2, B4GALT4, GCNT7, STT3A, UGGT1, B4GALNT3, PIGM, OGT, GBGT1, B3GNT7, B4GALT5, B4GALT3, B3GALT2, B3GALNT2, POGLUT1, STT3B, B4GALNT2, MGAT5B, B3GNT2, B3GALT1, FUT9, POFUT3, QTGAL, B3GNT4, B3GNT5, B3GNT8, B3GNT3, FUT7, B4GALNT4, B3GALT5, B3GLCT, ALG1L1P, FUT4, POFUT4, B3GNT6, GLT6D1, MGAT4D, B3GNT9, ALG1L2

Subsystem: Glycosphingolipid metabolism